A KEGG organism pathway
Organism: Candidatus Nitrospira neomarina (Prokaryotes > Bacteria > Nitrospirota > Nitrospira)
Projected from a reference pathway through KEGG orthologs, so not all of it need apply to this organism.
Only part of this genome's gene assignments is listed here.

Reaction sequence 1:
Step 1: IMP => Xanthosine 5'-phosphate. IMP + NAD+ + H2O <=> Xanthosine 5'-phosphate + NADH + H+ (R01130, EC 1.1.1.205). Catalysed by IMP dehydrogenase: guaB (PQG83_06910).
Step 2: Xanthosine 5'-phosphate => GMP. ATP + Xanthosine 5'-phosphate + Ammonia <=> AMP + Diphosphate + GMP (R01230, EC 6.3.5.2). Catalysed by GMP synthase (glutamine-hydrolysing): guaA (PQG83_06915). Alternatively: ATP + Xanthosine 5'-phosphate + L-Glutamine + H2O <=> AMP + Diphosphate + GMP + L-Glutamate (R01231, EC 6.3.5.2). Catalysed by GMP synthase (glutamine-hydrolysing): guaA.
Step 3: GMP <=> GDP. ATP + GMP <=> ADP + GDP (R00332, EC 2.7.4.8). Catalysed by guanylate kinase: gmk (PQG83_19240).
Step 4: GDP <=> GTP. ATP + GDP <=> ADP + GTP (R00330, EC 2.7.4.6). Catalysed by nucleoside-diphosphate kinase: ndk (PQG83_06655).

Reaction sequence 2:
Step 1: UMP <=> UDP. ATP + UMP <=> ADP + UDP (R00158, EC 2.7.4.22). Catalysed by uridylate kinase: pyrH (PQG83_04250).
Step 2: UDP <=> UTP. ATP + UDP <=> ADP + UTP (R00156, EC 2.7.4.6). Catalysed by nucleoside-diphosphate kinase: ndk.
Step 3: UTP => CTP. ATP + UTP + Ammonia <=> ADP + Orthophosphate + CTP (R00571, EC 6.3.4.2). Catalysed by CTP synthase: PQG83_05585. Alternatively: ATP + UTP + L-Glutamine + H2O <=> ADP + Orthophosphate + CTP + L-Glutamate (R00573, EC 6.3.4.2). Catalysed by CTP synthase: PQG83_05585.
Step 4: CTP <=> CDP. ATP + CDP <=> ADP + CTP (R00570, EC 2.7.4.6). Catalysed by nucleoside-diphosphate kinase: ndk.

Reaction sequence 3:
Step 1: IMP => N6-(1,2-Dicarboxyethyl)-AMP. GTP + IMP + L-Aspartate <=> GDP + Orthophosphate + N6-(1,2-Dicarboxyethyl)-AMP (R01135, EC 6.3.4.4). Catalysed by adenylosuccinate synthase: PQG83_12525.
Step 2: N6-(1,2-Dicarboxyethyl)-AMP => AMP. N6-(1,2-Dicarboxyethyl)-AMP <=> Fumarate + AMP (R01083, EC 4.3.2.2). Catalysed by adenylosuccinate lyase: purB (PQG83_05485).
Step 3: AMP <=> ADP. ATP + AMP <=> 2 ADP (R00127, EC 2.7.4.3). Catalysed by adenylate kinase: PQG83_18265.
Step 4: ADP <=> ATP. ATP + NDP <=> ADP + Nucleoside triphosphate (R00331, EC 2.7.4.6). Catalysed by nucleoside-diphosphate kinase: ndk.

Reaction sequence 4:
Step 1: ADP => dADP. dADP + Thioredoxin disulfide + H2O <=> Thioredoxin + ADP (R02017, EC 1.17.4.1). Catalysed by ribonucleoside-diphosphate reductase alpha chain: PQG83_18735.
Step 2: dADP <=> dATP. ATP + dADP <=> ADP + dATP (R01137, EC 2.7.4.6). Catalysed by nucleoside-diphosphate kinase: ndk.
Step 3: New starting compound: GDP => dGDP. dGDP + Thioredoxin disulfide + H2O <=> GDP + Thioredoxin (R02019, EC 1.17.4.1). Catalysed by ribonucleoside-diphosphate reductase alpha chain: PQG83_18735.
Step 4: dGDP <=> dGTP. ATP + dGDP <=> ADP + dGTP (R01857, EC 2.7.4.6). Catalysed by nucleoside-diphosphate kinase: ndk.
Step 5: New starting compound: CDP => dCDP. dCDP + Thioredoxin disulfide + H2O <=> Thioredoxin + CDP (R02024, EC 1.17.4.1). Catalysed by ribonucleoside-diphosphate reductase alpha chain: PQG83_18735.
Step 6: dCDP <=> dCTP. ATP + dCDP <=> ADP + dCTP (R02326, EC 2.7.4.6). Catalysed by nucleoside-diphosphate kinase: ndk.
Step 7: New starting compound: UDP <=> dUDP. dUDP + Thioredoxin disulfide + H2O <=> Thioredoxin + UDP (R02018, EC 1.17.4.1). Catalysed by ribonucleoside-diphosphate reductase alpha chain: PQG83_18735.
Step 8: dUDP <=> dUTP. ATP + dUDP <=> ADP + dUTP (R02331, EC 2.7.4.6). Catalysed by nucleoside-diphosphate kinase: ndk.

Reaction sequence 5 (genes listed for only part of it):
Step 1: AMP => IMP. Reaction R00181.
Step 2: IMP => Inosine. IMP + H2O <=> Inosine + Orthophosphate (R01126, EC 3.1.3.5). Catalysed by 5'/3'-nucleotidase: surE (PQG83_13780); 5'-nucleotidase / UDP-sugar diphosphatase: PQG83_12605.
Step 3: From the substrate of step 1: AMP => Adenosine. AMP + H2O <=> Adenosine + Orthophosphate (R00183, EC 3.1.3.5). Catalysed by 5'/3'-nucleotidase: surE; 5'-nucleotidase / UDP-sugar diphosphatase: PQG83_12605.
Step 4: Adenosine => Inosine. Adenosine + H2O <=> Inosine + Ammonia (R01560, EC 3.5.4.4). Catalysed by purine-nucleoside/S-methyl-5'-thioadenosine phosphorylase / adenosine deaminase: pgeF (PQG83_17715).
Step 5: Inosine <=> Hypoxanthine. Inosine + Orthophosphate <=> Hypoxanthine + alpha-D-Ribose 1-phosphate (R01863, EC 2.4.2.1). Catalysed by purine-nucleoside/S-methyl-5'-thioadenosine phosphorylase / adenosine deaminase: pgeF.
Step 6: Hypoxanthine => Xanthine. Reaction R01768 or R01769.
Step 7: Xanthine => Urate. Reaction R02103 or R02107.

Reaction sequence 6 (genes listed for only part of it):
Step 1: GMP => Guanosine. GMP + H2O <=> Guanosine + Orthophosphate (R01227, EC 3.1.3.5). Catalysed by 5'/3'-nucleotidase: surE; 5'-nucleotidase / UDP-sugar diphosphatase: PQG83_12605.
Step 2: Guanosine <=> Guanine. Guanosine + Orthophosphate <=> Guanine + alpha-D-Ribose 1-phosphate (R02147, EC 2.4.2.1). Catalysed by purine-nucleoside/S-methyl-5'-thioadenosine phosphorylase / adenosine deaminase: pgeF.
Step 3: Guanine => Xanthine. Reaction R01676.
Step 4: Xanthine => Urate. Reaction R02103 or R02107.

Further reactions:
- dTMP => dTDP. ATP + dTMP <=> ADP + dTDP (R02094, EC 2.7.4.9). Catalysed by dTMP kinase: tmk (PQG83_20360).
- dTDP <=> dTTP. ATP + dTDP <=> ADP + dTTP (R02093, EC 2.7.4.6). Catalysed by nucleoside-diphosphate kinase: ndk.
- AMP => Adenine. AMP + H2O <=> Adenine + D-Ribose 5-phosphate (R00182, EC 3.2.2.4). Catalysed by pyrimidine/purine-5'-nucleotide nucleosidase: ppnN (PQG83_14320).
- Adenine <=> AMP. AMP + Diphosphate <=> Adenine + 5-Phospho-alpha-D-ribose 1-diphosphate (R00190, EC 2.4.2.7). Catalysed by adenine phosphoribosyltransferase: PQG83_05025.
- Adenine => Hypoxanthine. Adenine + H2O <=> Hypoxanthine + Ammonia (R01244, EC 3.5.4.2). Catalysed by adenine deaminase: PQG83_14255.
- Hypoxanthine => IMP. IMP + Diphosphate <=> Hypoxanthine + 5-Phospho-alpha-D-ribose 1-diphosphate (R01132, EC 2.4.2.8). Catalysed by hypoxanthine phosphoribosyltransferase: hpt (PQG83_14260), hpt (PQG83_19150).
- dGMP => Deoxyguanosine. dGMP + H2O <=> Deoxyguanosine + Orthophosphate (R01968, EC 3.1.3.5). Catalysed by 5'/3'-nucleotidase: surE; 5'-nucleotidase / UDP-sugar diphosphatase: PQG83_12605.
- Guanine => GMP. GMP + Diphosphate <=> Guanine + 5-Phospho-alpha-D-ribose 1-diphosphate (R01229, EC 2.4.2.8). Catalysed by hypoxanthine phosphoribosyltransferase: hpt.
- dGMP <=> dGDP. ATP + dGMP <=> ADP + dGDP (R02090, EC 2.7.4.8). Catalysed by guanylate kinase: gmk.
- CMP => Cytosine. CMP + H2O <=> Cytosine + D-Ribose 5-phosphate (R00510, EC 3.2.2.10). Catalysed by pyrimidine/purine-5'-nucleotide nucleosidase: ppnN.
- Uracil => UMP. UMP + Diphosphate <=> Uracil + 5-Phospho-alpha-D-ribose 1-diphosphate (R00966, EC 2.4.2.9). Catalysed by pyrimidine operon attenuation protein / uracil phosphoribosyltransferase: pyrR (PQG83_05660).
- UMP => Uridine. UMP + H2O <=> Uridine + Orthophosphate (R00963, EC 3.1.3.5). Catalysed by 5'/3'-nucleotidase: surE; 5'-nucleotidase / UDP-sugar diphosphatase: PQG83_12605.
- UMP => Uracil. UMP + H2O <=> Uracil + D-Ribose 5-phosphate (R12955, EC 3.2.2.10). Catalysed by pyrimidine/purine-5'-nucleotide nucleosidase: ppnN.
- CMP => Cytidine. CMP + H2O <=> Cytidine + Orthophosphate (R00511, EC 3.1.3.5). Catalysed by 5'/3'-nucleotidase: surE; 5'-nucleotidase / UDP-sugar diphosphatase: PQG83_12605.
- CMP <=> CDP. ATP + CMP <=> ADP + CDP (R00512, EC 2.7.4.25). Catalysed by CMP/dCMP kinase: cmk (PQG83_18005).
- dUMP => dUDP. ATP + dUMP <=> ADP + dUDP (R02098, EC 2.7.4.9). Catalysed by dTMP kinase: tmk.
- dUMP => Deoxyuridine. dUMP + H2O <=> Deoxyuridine + Orthophosphate (R02102, EC 3.1.3.5). Catalysed by 5'/3'-nucleotidase: surE; 5'-nucleotidase / UDP-sugar diphosphatase: PQG83_12605.
- dCMP => Deoxycytidine. dCMP + H2O <=> Deoxycytidine + Orthophosphate (R01664, EC 3.1.3.5). Catalysed by 5'/3'-nucleotidase: surE; 5'-nucleotidase / UDP-sugar diphosphatase: PQG83_12605.
- dCMP <=> dCDP. ATP + dCMP <=> ADP + dCDP (R01665, EC 2.7.4.25). Catalysed by CMP/dCMP kinase: cmk.
- dCTP => dUTP. dCTP + H2O <=> dUTP + Ammonia (R02325, EC 3.5.4.13). Catalysed by dCTP deaminase: PQG83_15880.
- dTMP => Thymidine. dTMP + H2O <=> Thymidine + Orthophosphate (R01569, EC 3.1.3.5). Catalysed by 5'/3'-nucleotidase: surE; 5'-nucleotidase / UDP-sugar diphosphatase: PQG83_12605.
- dTMP => Thymine. dTMP + H2O <=> Thymine + 2-Deoxy-D-ribose 1-phosphate (R12956, EC 3.2.2.10). Catalysed by pyrimidine/purine-5'-nucleotide nucleosidase: ppnN.
- dTTP => dTMP. dTTP + H2O <=> dTMP + Diphosphate (R11323, EC 3.6.1.9, 3.6.1.-). Catalysed by nucleoside triphosphate diphosphatase: mazG (PQG83_06560); nucleoside triphosphate pyrophosphatase: PQG83_14945.
- Adenosine <=> Adenine. Adenosine + Orthophosphate <=> Adenine + alpha-D-Ribose 1-phosphate (R01561, EC 2.4.2.1). Catalysed by purine-nucleoside/S-methyl-5'-thioadenosine phosphorylase / adenosine deaminase: pgeF.
- Xanthine => Xanthosine 5'-phosphate. Xanthosine 5'-phosphate + Diphosphate <=> Xanthine + 5-Phospho-alpha-D-ribose 1-diphosphate (R02142, EC 2.4.2.8). Catalysed by hypoxanthine phosphoribosyltransferase: hpt.
- Xanthosine 5'-phosphate => Xanthosine. Xanthosine 5'-phosphate + H2O <=> Xanthosine + Orthophosphate (R02719, EC 3.1.3.5). Catalysed by 5'/3'-nucleotidase: surE; 5'-nucleotidase / UDP-sugar diphosphatase: PQG83_12605.
- ATP => AMP. ATP + H2O <=> AMP + Diphosphate (R00087, EC 3.6.1.9). Catalysed by nucleoside triphosphate diphosphatase: mazG.
- GTP => GMP. GTP + H2O <=> GMP + Diphosphate (R00426, EC 3.6.1.9). Catalysed by nucleoside triphosphate diphosphatase: mazG.
- UTP => UMP. UTP + H2O <=> UMP + Diphosphate (R00662, EC 3.6.1.9, 3.6.1.-). Catalysed by nucleoside triphosphate diphosphatase: mazG; nucleoside triphosphate pyrophosphatase: PQG83_14945.
- CTP => CMP. CTP + H2O <=> CMP + Diphosphate (R00515, EC 3.6.1.9, 3.6.1.-). Catalysed by nucleoside triphosphate diphosphatase: mazG; nucleoside triphosphate pyrophosphatase: PQG83_14945.
- XTP => Xanthosine 5'-phosphate. XTP + H2O <=> Xanthosine 5'-phosphate + Diphosphate (R02720, EC 3.6.1.66). Catalysed by XTP/dITP diphosphohydrolase: PQG83_05240.
- dIDP <=> dITP. ATP + dIDP <=> ADP + dITP (R03530, EC 2.7.4.6). Catalysed by nucleoside-diphosphate kinase: ndk.
- dITP => 2'-Deoxyinosine 5'-phosphate. dITP + H2O <=> 2'-Deoxyinosine 5'-phosphate + Diphosphate (R03531, EC 3.6.1.66). Catalysed by XTP/dITP diphosphohydrolase: PQG83_05240.
- 2'-Deoxyinosine 5'-phosphate => Deoxyinosine. 2'-Deoxyinosine 5'-phosphate + H2O <=> Deoxyinosine + Orthophosphate (R12958, EC 3.1.3.5). Catalysed by 5'/3'-nucleotidase: surE; 5'-nucleotidase / UDP-sugar diphosphatase: PQG83_12605.
- IDP <=> ITP. ATP + IDP <=> ADP + ITP (R00722, EC 2.7.4.6). Catalysed by nucleoside-diphosphate kinase: ndk.
- dAMP <=> dADP. ATP + dAMP <=> ADP + dADP (R01547, EC 2.7.4.3). Catalysed by adenylate kinase: PQG83_18265.
- dAMP => Deoxyadenosine. dAMP + H2O <=> Deoxyadenosine + Orthophosphate (R02088, EC 3.1.3.5). Catalysed by 5'/3'-nucleotidase: surE; 5'-nucleotidase / UDP-sugar diphosphatase: PQG83_12605.

Name of this pathway: Nucleotide metabolism - Candidatus Nitrospira neomarina
KEGG pathway nneo01232
Class: Pathway map

Modules complete in this genome:
- Adenine ribonucleotide biosynthesis, IMP => ADP,ATP (M00049)
- Guanine ribonucleotide biosynthesis, IMP => GDP,GTP (M00050)
- Pyrimidine ribonucleotide biosynthesis, UMP => UDP/UTP,CDP/CTP (M00052)
